One subsystem of AGORA2 Treponema socranskii subsp socranskii VPI DR56BR1116 ATCC 35536, a genome-scale metabolic model of Treponema socranskii subsp socranskii VPI DR56BR1116 ATCC 35536, version 2.01: 8 reactions and 7 genes.

1. Erythrose 4-phosphate dehydrogenase, EC 1.2.1.72
   D-Erythrose 4-phosphate + H2O + NAD+ ⇌ 4-Phospho-D-erythronate + 2 H+ + NADH  (cytosol)
   Genes: HMPREF1325_RS04650

2. Pyridoxine biosynthesis glutamine amidotransferase, EC 2.4.2.-
   Glyceraldehyde 3-phosphate + L-glutamine + D-ribulose 5-phosphate(2-) → L-glutamate + 3 H2O + H+ + phosphate + Pyridoxal 5-phosphate  (cytosol)

3. O-Phospho-4-hydroxy-L-threonine:2-oxoglutarate aminotransferase, EC 2.6.1.52
   L-glutamate + 2-Oxo-3-hydroxy-4-phosphobutanoate ⇌ 2-Oxoglutarate + O-Phospho-4-hydroxy-L-threonine  (cytosol)
   Genes: HMPREF1325_RS06060

4. 4-Hydroxy-L-threonine synthase, EC 4.2.3.1
   H2O + O-Phospho-4-hydroxy-L-threonine → 4-Hydroxy-L-threonine + phosphate  (cytosol)
   Genes: HMPREF1325_RS04515 or HMPREF1325_RS07460

5. NAD-dependent threonine 4-phosphate dehydrogenase, EC 1.1.1.262
   NAD+ + O-Phospho-4-hydroxy-L-threonine ⇌ 2-Amino-3-oxo-4-phosphonooxybutyrate + H+ + NADH  (cytosol)
   Genes: HMPREF1325_RS11005 or HMPREF1325_RS10445

6. Pyridoxamine Kinase, EC 2.7.1.35
   ATP + Pyridoxamine → ADP + H+ + Pyridoxamine 5-phosphate  (cytosol)
   Genes: HMPREF1325_RS08125

7. Pyridoxal Kinase, EC 2.7.1.35
   ATP + Pyridoxal → ADP + H+ + Pyridoxal 5-phosphate  (cytosol)
   Genes: HMPREF1325_RS08125

8. Pyridoxine Kinase, EC 2.7.1.35
   ATP + Pyridoxine → ADP + H+ + Pyridoxine 5-phosphate  (cytosol)
   Genes: HMPREF1325_RS08125

Subsystem: Vitamin B6 metabolism